One subsystem of bin_027 (David-Lee86/min-com-choc), a genome-scale metabolic model of an organism or community that the file does not name: 8 reactions and 3 genes.

- all-trans-heptaprenyl diphosphate + 4-Hydroxybenzoate -> 4-hydroxy-3-heptaprenylbenzoate + diphosphate in the cytosol. RXN-9222, no gene assigned.
- H+ + 4-hydroxy-3-heptaprenylbenzoate -> 2-heptaprenylphenol + CO2 in the cytosol. RXN-9223, no gene assigned.
- 2-heptaprenylphenol + dioxygen + NADPH + H+ -> 3-(all-trans-heptaprenyl)benzene-1,2-diol + H2O + NADP+ in the cytosol. RXN-9224, no gene assigned.
- S-adenosyl-L-methionine + 3-(all-trans-heptaprenyl)benzene-1,2-diol -> H+ + 2-methoxy-6-(all-trans-heptaprenyl)phenol + S-adenosyl-L-homocysteine in the cytosol. RXN-9225, encoded by (bin_027_contig18_20037_20762_+) or (bin_027_contig20_261143_261922_-).
- 2-methoxy-6-(all-trans-heptaprenyl)phenol + dioxygen + NADPH + H+ -> 2-methoxy-6-all trans-heptaprenyl-1,4-benzoquinol + H2O + NADP+ in the cytosol. RXN-9226, no gene assigned.
- S-adenosyl-L-methionine + 2-methoxy-6-all trans-heptaprenyl-1,4-benzoquinol -> H+ + 6-methoxy-3-methyl-2-all-trans-heptaprenyl-1,4-benzoquinol + S-adenosyl-L-homocysteine in the cytosol. 2-heptaprenyl-6-methoxy-1,4-benzoquinone methyltransferase, no gene assigned.
- 6-methoxy-3-methyl-2-all-trans-heptaprenyl-1,4-benzoquinol + dioxygen + a reduced two electron carrier -> 3-demethylubiquinol-7 + H2O + an oxidized electron carrier in the cytosol. 3-demethoxyubiquinol 3-hydroxylase, encoded by bin_027_contig26_96753_97904_+.
- S-adenosyl-L-methionine + 3-demethylubiquinol-7 -> H+ + ubiquinol-7 + S-adenosyl-L-homocysteine in the cytosol. 3-demethylubiquinone-7 3-O-methyltransferase, encoded by (bin_027_contig18_20037_20762_+) or (bin_027_contig20_261143_261922_-).

Genes: bin_027_contig26_96753_97904_+, bin_027_contig18_20037_20762_+, bin_027_contig20_261143_261922_-

Subsystem: ubiquinol-7 biosynthesis (prokaryotic)